Lactobacillus paracasei subsp. paracasei Lpp223 (Tjmoutinho/Lactobacillus): Transport
Organism: Lacticaseibacillus paracasei subsp. paracasei Lpp223
111 reactions and 123 genes.
The model file names no subsystems; reactions are grouped by the subsystem or pathway that their identifiers have in BiGG, VMH, KEGG or MetaCyc, so a group may be only a fragment of its pathway.

1. hydrogenase (ubiquinone-8: 2 protons), EC 1.18.99.1
   2 H+ [cytosol] + H2 [cytosol] + Ubiquinone-8 [cytosol] => 2 H+ [extracellular] + Ubiquinol-8 [cytosol]
   Genes: 1256224_._3_._peg_._16 or 1256224_._3_._peg_._647 or 1256224_._3_._peg_._648

2. L-methionine R-oxide transport via ABC system
   H2O [cytosol] + ATP [cytosol] + L-methionine R-oxide [extracellular] => ADP [cytosol] + Phosphate [cytosol] + H+ [cytosol] + L-methionine R-oxide [cytosol]
   Genes: (1256224_._3_._peg_._880 or 1256224_._3_._peg_._957 or 1256224_._3_._peg_._958) and 1256224_._3_._peg_._960

3. Lead (Pb+2) ABC transporter
   H2O [cytosol] + ATP [cytosol] + Pb [cytosol] => ADP [cytosol] + Phosphate [cytosol] + H+ [cytosol] + Pb [extracellular]
   Genes: 1256224_._3_._peg_._1676 or 1256224_._3_._peg_._433 or 1256224_._3_._peg_._479

4. glycine transport in/out via proton symport, EC 2.A.3.1.-
   Glycine [extracellular] + H+ [extracellular] <=> Glycine [cytosol] + H+ [cytosol]
   Genes: 1256224_._3_._peg_._1885

5. oligopeptide-transporting ATPase, EC 3.6.3.23, 3.A.1.5.-
   H2O [cytosol] + ATP [cytosol] + L-alanylglycine [extracellular] => ADP [cytosol] + Phosphate [cytosol] + H+ [cytosol] + L-alanylglycine [cytosol]
   Genes: (1256224_._3_._peg_._1749 or 1256224_._3_._peg_._2535 or 1256224_._3_._peg_._3042) or (1256224_._3_._peg_._1751 or 1256224_._3_._peg_._2533 or 1256224_._3_._peg_._3039) or (1256224_._3_._peg_._1748 or 1256224_._3_._peg_._2534 or 1256224_._3_._peg_._3041) or (1256224_._3_._peg_._1027 or 1256224_._3_._peg_._1752 or 1256224_._3_._peg_._2188 or 1256224_._3_._peg_._2305 or 1256224_._3_._peg_._2531 or 1256224_._3_._peg_._2790 or 1256224_._3_._peg_._2937)

6. Dipeptide transport via ABC system (ala-thr), EC 3.A.1.5.-
   H2O [cytosol] + ATP [cytosol] + ala-L-Thr-L [extracellular] => ADP [cytosol] + Phosphate [cytosol] + H+ [cytosol] + ala-L-Thr-L [cytosol]
   Genes: (1256224_._3_._peg_._1749 or 1256224_._3_._peg_._2535 or 1256224_._3_._peg_._3042) or (1256224_._3_._peg_._1751 or 1256224_._3_._peg_._2533 or 1256224_._3_._peg_._3039) or (1256224_._3_._peg_._1748 or 1256224_._3_._peg_._2534 or 1256224_._3_._peg_._3041) or (1256224_._3_._peg_._1027 or 1256224_._3_._peg_._1752 or 1256224_._3_._peg_._2188 or 1256224_._3_._peg_._2305 or 1256224_._3_._peg_._2531 or 1256224_._3_._peg_._2790 or 1256224_._3_._peg_._2937)

7. Dipeptide transport via ABC system (ala-glu), EC 3.A.1.5.-
   H2O [cytosol] + ATP [cytosol] + ala-L-glu-L [extracellular] => ADP [cytosol] + Phosphate [cytosol] + H+ [cytosol] + ala-L-glu-L [cytosol]
   Genes: (1256224_._3_._peg_._1749 or 1256224_._3_._peg_._2535 or 1256224_._3_._peg_._3042) or (1256224_._3_._peg_._1751 or 1256224_._3_._peg_._2533 or 1256224_._3_._peg_._3039) or (1256224_._3_._peg_._1748 or 1256224_._3_._peg_._2534 or 1256224_._3_._peg_._3041) or (1256224_._3_._peg_._1027 or 1256224_._3_._peg_._1752 or 1256224_._3_._peg_._2188 or 1256224_._3_._peg_._2305 or 1256224_._3_._peg_._2531 or 1256224_._3_._peg_._2790 or 1256224_._3_._peg_._2937)

8. salicin transport via PEP:Pyr PTS
   Phosphoenolpyruvate [cytosol] + Salicin [extracellular] <=> Pyruvate [cytosol] + Salicin-6P [cytosol]
   Genes: (1256224_._3_._peg_._1531 or 1256224_._3_._peg_._190) and (1256224_._3_._peg_._1531 or 1256224_._3_._peg_._190) and (1256224_._3_._peg_._1531 or 1256224_._3_._peg_._190) and 1256224_._3_._peg_._1136

9. D-glucosamine transport via PEP:Pyr PTS
   Phosphoenolpyruvate [cytosol] + GLUM [extracellular] <=> Pyruvate [cytosol] + D-Glucosamine phosphate [cytosol]
   Genes: 1256224_._3_._peg_._1136

10. D-fructose transport via PEP:Pyr PTS
   Phosphoenolpyruvate [cytosol] + D-Fructose [extracellular] <=> Pyruvate [cytosol] + D-fructose-1-phosphate [cytosol]
   Genes: (1256224_._3_._peg_._1085 or 1256224_._3_._peg_._2622) and (1256224_._3_._peg_._1085 or 1256224_._3_._peg_._2622) and 1256224_._3_._peg_._1136 and 1256224_._3_._peg_._2622

11. mannitol transport via PEP:Pyr PTS
   Phosphoenolpyruvate [cytosol] + D-Mannitol [extracellular] <=> Pyruvate [cytosol] + D-mannitol-1-phosphate [cytosol]
   Genes: (1256224_._3_._peg_._610 or 1256224_._3_._peg_._913) and (1256224_._3_._peg_._610 or 1256224_._3_._peg_._913) and 1256224_._3_._peg_._1136 and 1256224_._3_._peg_._608

12. maltose transport via PEP:Pyr PTS
   Phosphoenolpyruvate [cytosol] + Maltose [extracellular] <=> Pyruvate [cytosol] + maltose-6-phosphate [cytosol]
   Genes: 1256224_._3_._peg_._1010 and 1256224_._3_._peg_._1010 and 1256224_._3_._peg_._1136

13. sucrose transport via PEP:Pyr PTS
   Phosphoenolpyruvate [cytosol] + Sucrose [extracellular] <=> Pyruvate [cytosol] + 6-Phosphosucrose [cytosol]
   Genes: (1256224_._3_._peg_._2831 or 1256224_._3_._peg_._2832 or 1256224_._3_._peg_._2833) and (1256224_._3_._peg_._2831 or 1256224_._3_._peg_._2832 or 1256224_._3_._peg_._2833) and 1256224_._3_._peg_._1136

14. Galactitol transport via PEP:Pyr PTS
   Phosphoenolpyruvate [cytosol] + Dulcose [extracellular] <=> Pyruvate [cytosol] + Galactitol 1-phosphate [cytosol]
   Genes: 1256224_._3_._peg_._1136 and 1256224_._3_._peg_._1270 and 1256224_._3_._peg_._2243

15. N-Acetyl-D-glucosamine transport via PEP:Pyr PTS
   Phosphoenolpyruvate [cytosol] + N-Acetyl-D-glucosamine [extracellular] <=> Pyruvate [cytosol] + N-Acetyl-D-glucosamine 6-phosphate [cytosol]
   Genes: 1256224_._3_._peg_._1136

16. arbutin transport via PEP:Pyr PTS
   Phosphoenolpyruvate [cytosol] + Ursin [extracellular] <=> Pyruvate [cytosol] + Arbutin-6P [cytosol]
   Genes: (1256224_._3_._peg_._1531 or 1256224_._3_._peg_._190) and (1256224_._3_._peg_._1531 or 1256224_._3_._peg_._190) and (1256224_._3_._peg_._1531 or 1256224_._3_._peg_._190) and 1256224_._3_._peg_._1136

17. Lactose transport via PEP:Pyr PTS
   Phosphoenolpyruvate [cytosol] + LACT [extracellular] <=> Pyruvate [cytosol] + Lactose-6-phosphate [cytosol]
   Genes: 1256224_._3_._peg_._3098 or 1256224_._3_._peg_._3100 or 1256224_._3_._peg_._3098

18. D-sorbitol transport via PEP:Pyr PTS
   Phosphoenolpyruvate [cytosol] + Sorbitol [extracellular] <=> Pyruvate [cytosol] + Sorbitol 6-phosphate [cytosol]
   Genes: 1256224_._3_._peg_._1136 and 1256224_._3_._peg_._764 and 1256224_._3_._peg_._766

19. D-mannose transport via PEP:Pyr PTS
   Phosphoenolpyruvate [cytosol] + D-Mannose [extracellular] <=> Pyruvate [cytosol] + D-mannose-6-phosphate [cytosol]
   Genes: (1256224_._3_._peg_._2798 or 1256224_._3_._peg_._538 or 1256224_._3_._peg_._746 or 1256224_._3_._peg_._936 or 1256224_._3_._peg_._949) or ((1256224_._3_._peg_._2799 or 1256224_._3_._peg_._539 or 1256224_._3_._peg_._745) and (1256224_._3_._peg_._540 or 1256224_._3_._peg_._886) and 1256224_._3_._peg_._1136 and 1256224_._3_._peg_._540)

20. D-glucose transport via PEP:Pyr PTS
   D-Glucose [extracellular] + Phosphoenolpyruvate [cytosol] <=> Pyruvate [cytosol] + D-glucose-6-phosphate [cytosol]
   Genes: 1256224_._3_._peg_._1136 or (1256224_._3_._peg_._1010 and 1256224_._3_._peg_._1010)

21. trehalose transport via PEP:Pyr PTS
   Phosphoenolpyruvate [cytosol] + TRHL [extracellular] <=> Pyruvate [cytosol] + Trehalose 6-phosphate [cytosol]
   Genes: 1256224_._3_._peg_._1136 and 1256224_._3_._peg_._2999 and 1256224_._3_._peg_._2999

22. cellobiose transport via PEP:Pyr PTS
   Phosphoenolpyruvate [cytosol] + CELB [extracellular] <=> Pyruvate [cytosol] + cellobiose 6-phoshate [cytosol]
   Genes: ((1256224_._3_._peg_._1070 or 1256224_._3_._peg_._1155 or 1256224_._3_._peg_._1274 or 1256224_._3_._peg_._525 or 1256224_._3_._peg_._849) and (1256224_._3_._peg_._1074 or 1256224_._3_._peg_._1157 or 1256224_._3_._peg_._1280 or 1256224_._3_._peg_._528 or 1256224_._3_._peg_._850)) or (1256224_._3_._peg_._1158 or 1256224_._3_._peg_._1279 or 1256224_._3_._peg_._1466 or 1256224_._3_._peg_._527 or 1256224_._3_._peg_._848)

23. Cadmium-translocating P-type ATPase, EC 3.6.3.3, 3.6.3.46, 3.A.3.-.-
   H2O [cytosol] + ATP [cytosol] + Cd2+ [cytosol] => ADP [cytosol] + Phosphate [cytosol] + H+ [cytosol] + Cd2+ [extracellular]
   Genes: 1256224_._3_._peg_._1676 or 1256224_._3_._peg_._433 or 1256224_._3_._peg_._479

24. ATP phosphohydrolase (glycerol-3-phosphate-importing), EC 3.6.3.20, 7.6.2.j
   H2O [cytosol] + ATP [cytosol] + Glycerol-3-phosphate [extracellular] => ADP [cytosol] + Phosphate [cytosol] + H+ [cytosol] + Glycerol-3-phosphate [cytosol]
   Genes: 1256224_._3_._peg_._2224 or 1256224_._3_._peg_._2226 or 1256224_._3_._peg_._2225

25. H2Ot5
   H2O [cytosol] => H2O [extracellular]

26. oligopeptide-transporting ATPase, EC 3.6.3.23, 3.A.1.5.-
   H2O [cytosol] + ATP [cytosol] + Cys-Gly [extracellular] => ADP [cytosol] + Phosphate [cytosol] + H+ [cytosol] + Cys-Gly [cytosol]
   Genes: (1256224_._3_._peg_._1749 or 1256224_._3_._peg_._2535 or 1256224_._3_._peg_._3042) or (1256224_._3_._peg_._1751 or 1256224_._3_._peg_._2533 or 1256224_._3_._peg_._3039) or (1256224_._3_._peg_._1748 or 1256224_._3_._peg_._2534 or 1256224_._3_._peg_._3041) or (1256224_._3_._peg_._1027 or 1256224_._3_._peg_._1752 or 1256224_._3_._peg_._2188 or 1256224_._3_._peg_._2305 or 1256224_._3_._peg_._2531 or 1256224_._3_._peg_._2790 or 1256224_._3_._peg_._2937)

27. D-gluconate transport via proton symport, reversible
   H+ [extracellular] + GLCN [extracellular] <=> H+ [cytosol] + GLCN [cytosol]
   Genes: 1256224_._3_._peg_._2877

28. Ammonia transport via diffusion
   NH3 [extracellular] <=> NH3 [cytosol]
   Genes: 1256224_._3_._peg_._2975

29. hexanesulfonate transport via ABC system
   H2O [cytosol] + ATP [cytosol] + hexanesulfonate [extracellular] => ADP [cytosol] + Phosphate [cytosol] + H+ [cytosol] + hexanesulfonate [cytosol]
   Genes: 1256224_._3_._peg_._1363

30. iron (II) transport via ABC system
   H2O [cytosol] + ATP [cytosol] + Fe2+ [extracellular] => ADP [cytosol] + Phosphate [cytosol] + H+ [cytosol] + Fe2+ [cytosol]
   Genes: 1256224_._3_._peg_._99

31. oligopeptide-transporting ATPase, EC 3.6.3.23, 3.A.1.5.-
   H2O [cytosol] + ATP [cytosol] + Gly-Met [extracellular] => ADP [cytosol] + Phosphate [cytosol] + H+ [cytosol] + Gly-Met [cytosol]
   Genes: (1256224_._3_._peg_._1749 or 1256224_._3_._peg_._2535 or 1256224_._3_._peg_._3042) or (1256224_._3_._peg_._1751 or 1256224_._3_._peg_._2533 or 1256224_._3_._peg_._3039) or (1256224_._3_._peg_._1748 or 1256224_._3_._peg_._2534 or 1256224_._3_._peg_._3041) or (1256224_._3_._peg_._1027 or 1256224_._3_._peg_._1752 or 1256224_._3_._peg_._2188 or 1256224_._3_._peg_._2305 or 1256224_._3_._peg_._2531 or 1256224_._3_._peg_._2790 or 1256224_._3_._peg_._2937)

32. phosphate-transporting ATPase, EC 3.6.3.27, 3.A.1.7.-, 7.3.2.1
   H2O [cytosol] + ATP [cytosol] + Phosphate [extracellular] <=> ADP [cytosol] + 2 Phosphate [cytosol] + H+ [cytosol]
   Genes: (1256224_._3_._peg_._2163 or 1256224_._3_._peg_._2164) and (1256224_._3_._peg_._2165 or 1256224_._3_._peg_._2166) and (1256224_._3_._peg_._2168 or 1256224_._3_._peg_._2261) and 1256224_._3_._peg_._2167

33. nonpolar-amino-acid-transporting ATPase, EC 3.6.3.22
   H2O [cytosol] + ATP [cytosol] + L-Methionine [extracellular] => ADP [cytosol] + Phosphate [cytosol] + L-Methionine [cytosol] + H+ [cytosol]
   Genes: (1256224_._3_._peg_._880 or 1256224_._3_._peg_._957 or 1256224_._3_._peg_._958) and 1256224_._3_._peg_._960

34. cytochrome oxidase bo3 (ubiquinol-8: 2.5 protons)
   0.5 O2 [cytosol] + 2.5 H+ [cytosol] + Ubiquinol-8 [cytosol] => H2O [cytosol] + 2.5 H+ [extracellular] + Ubiquinone-8 [cytosol]
   Genes: (1256224_._3_._peg_._16 or 1256224_._3_._peg_._647 or 1256224_._3_._peg_._648) and (1256224_._3_._peg_._17 or 1256224_._3_._peg_._647 or 1256224_._3_._peg_._648)

35. Choline ABC transport
   H2O [cytosol] + ATP [cytosol] + Choline sulfate [extracellular] => ADP [cytosol] + Phosphate [cytosol] + H+ [cytosol] + Choline sulfate [cytosol]
   Genes: 1256224_._3_._peg_._483

36. zinc transport via ABC system, EC 3.A.1.15.-, 7.2.2.s
   H2O [cytosol] + ATP [cytosol] + Zn2+ [extracellular] => ADP [cytosol] + Phosphate [cytosol] + Zn2+ [cytosol] + H+ [cytosol]
   Genes: 1256224_._3_._peg_._2866

37. choline transport via ABC system
   H2O [cytosol] + ATP [cytosol] + Choline [extracellular] => ADP [cytosol] + Phosphate [cytosol] + H+ [cytosol] + Choline [cytosol]
   Genes: 1256224_._3_._peg_._483

38. oligopeptide-transporting ATPase, EC 3.6.3.23, 3.A.1.5.-
   H2O [cytosol] + ATP [cytosol] + ala-L-asp-L [extracellular] => ADP [cytosol] + Phosphate [cytosol] + H+ [cytosol] + ala-L-asp-L [cytosol]
   Genes: (1256224_._3_._peg_._1749 or 1256224_._3_._peg_._2535 or 1256224_._3_._peg_._3042) or (1256224_._3_._peg_._1751 or 1256224_._3_._peg_._2533 or 1256224_._3_._peg_._3039) or (1256224_._3_._peg_._1748 or 1256224_._3_._peg_._2534 or 1256224_._3_._peg_._3041) or (1256224_._3_._peg_._1027 or 1256224_._3_._peg_._1752 or 1256224_._3_._peg_._2188 or 1256224_._3_._peg_._2305 or 1256224_._3_._peg_._2531 or 1256224_._3_._peg_._2790 or 1256224_._3_._peg_._2937)

39. melibiose transport in via symport
   H+ [extracellular] + Melibiose [extracellular] <=> H+ [cytosol] + Melibiose [cytosol]
   Genes: 1256224_._3_._peg_._94

40. ethanesulfonate transport via ABC system
   H2O [cytosol] + ATP [cytosol] + ethanesulfonate [extracellular] => ADP [cytosol] + Phosphate [cytosol] + H+ [cytosol] + ethanesulfonate [cytosol]
   Genes: 1256224_._3_._peg_._1363

41. ATP phosphohydrolase (taurine-importing), EC 3.6.3.36, 3.A.1.17.-
   H2O [cytosol] + ATP [cytosol] + Taurine [extracellular] => ADP [cytosol] + Phosphate [cytosol] + H+ [cytosol] + Taurine [cytosol]
   Genes: 1256224_._3_._peg_._1363

42. Gly-Phe ABC transporters, EC 3.A.1.5.-
   H2O [cytosol] + ATP [cytosol] + Gly-Phe [extracellular] => ADP [cytosol] + Phosphate [cytosol] + H+ [cytosol] + Gly-Phe [cytosol]
   Genes: (1256224_._3_._peg_._1749 or 1256224_._3_._peg_._2535 or 1256224_._3_._peg_._3042) or (1256224_._3_._peg_._1751 or 1256224_._3_._peg_._2533 or 1256224_._3_._peg_._3039) or (1256224_._3_._peg_._1748 or 1256224_._3_._peg_._2534 or 1256224_._3_._peg_._3041) or (1256224_._3_._peg_._1027 or 1256224_._3_._peg_._1752 or 1256224_._3_._peg_._2188 or 1256224_._3_._peg_._2305 or 1256224_._3_._peg_._2531 or 1256224_._3_._peg_._2790 or 1256224_._3_._peg_._2937)

43. D-serine transport via proton symport, EC 2.A.3.1.-
   H+ [extracellular] + D-Serine [extracellular] <=> H+ [cytosol] + D-Serine [cytosol]
   Genes: 1256224_._3_._peg_._1885

44. SERt2, EC 2.A.42.-.-
   L-Serine [extracellular] + H+ [extracellular] <=> L-Serine [cytosol] + H+ [cytosol]
   Genes: 1256224_._3_._peg_._1885

45. D-xylose transport in via proton symport
   H+ [extracellular] + Xylose [extracellular] <=> H+ [cytosol] + Xylose [cytosol]
   Genes: 1256224_._3_._peg_._974

46. D-methionine transport via ABC system, EC 7.4.2.j
   H2O [cytosol] + ATP [cytosol] + D-Methionine [extracellular] => ADP [cytosol] + Phosphate [cytosol] + H+ [cytosol] + D-Methionine [cytosol]
   Genes: (1256224_._3_._peg_._880 or 1256224_._3_._peg_._957 or 1256224_._3_._peg_._958) and 1256224_._3_._peg_._960

47. Butyro-betaine ABC transport
   H2O [cytosol] + ATP [cytosol] + Butyro-betaine [extracellular] => ADP [cytosol] + Phosphate [cytosol] + H+ [cytosol] + Butyro-betaine [cytosol]
   Genes: (1256224_._3_._peg_._1194 or 1256224_._3_._peg_._1862) and (1256224_._3_._peg_._1194 or 1256224_._3_._peg_._1863) and (1256224_._3_._peg_._1195 or 1256224_._3_._peg_._1861)

48. Gly-Cys ABC transporters, EC 3.A.1.5.-
   H2O [cytosol] + ATP [cytosol] + Gly-Cys [extracellular] => ADP [cytosol] + Phosphate [cytosol] + H+ [cytosol] + Gly-Cys [cytosol]
   Genes: (1256224_._3_._peg_._1749 or 1256224_._3_._peg_._2535 or 1256224_._3_._peg_._3042) or (1256224_._3_._peg_._1751 or 1256224_._3_._peg_._2533 or 1256224_._3_._peg_._3039) or (1256224_._3_._peg_._1748 or 1256224_._3_._peg_._2534 or 1256224_._3_._peg_._3041) or (1256224_._3_._peg_._1027 or 1256224_._3_._peg_._1752 or 1256224_._3_._peg_._2188 or 1256224_._3_._peg_._2305 or 1256224_._3_._peg_._2531 or 1256224_._3_._peg_._2790 or 1256224_._3_._peg_._2937)

49. Xanthine ion-coupled transport, EC 2.A.40.-.-
   H+ [extracellular] + XAN [extracellular] <=> H+ [cytosol] + XAN [cytosol]
   Genes: 1256224_._3_._peg_._177

50. oligopeptide-transporting ATPase, EC 3.6.3.23, 3.A.1.5.-
   H2O [cytosol] + ATP [cytosol] + Gly-Gln [extracellular] => ADP [cytosol] + Phosphate [cytosol] + H+ [cytosol] + Gly-Gln [cytosol]
   Genes: (1256224_._3_._peg_._1749 or 1256224_._3_._peg_._2535 or 1256224_._3_._peg_._3042) or (1256224_._3_._peg_._1751 or 1256224_._3_._peg_._2533 or 1256224_._3_._peg_._3039) or (1256224_._3_._peg_._1748 or 1256224_._3_._peg_._2534 or 1256224_._3_._peg_._3041) or (1256224_._3_._peg_._1027 or 1256224_._3_._peg_._1752 or 1256224_._3_._peg_._2188 or 1256224_._3_._peg_._2305 or 1256224_._3_._peg_._2531 or 1256224_._3_._peg_._2790 or 1256224_._3_._peg_._2937)

51. riboflavin transport in via proton symport
   H+ [extracellular] + Riboflavin [extracellular] <=> H+ [cytosol] + Riboflavin [cytosol]
   Genes: 1256224_._3_._peg_._2646

52. ATP phosphohydrolase (disaccharide-importing), EC 3.6.3.18
   H2O [cytosol] + ATP [cytosol] + Amylotriose [extracellular] => ADP [cytosol] + Phosphate [cytosol] + H+ [cytosol] + Amylotriose [cytosol]
   Genes: 1256224_._3_._peg_._1927

53. D-alanine transport via proton symport, EC 2.A.3.1.-
   H+ [extracellular] + D-Alanine [extracellular] <=> H+ [cytosol] + D-Alanine [cytosol]
   Genes: 1256224_._3_._peg_._1885 or 1256224_._3_._peg_._1885

54. monosaccharide-transporting ATPase, EC 3.6.3.17
   H2O [cytosol] + ATP [cytosol] + Thyminose [extracellular] => ADP [cytosol] + Phosphate [cytosol] + H+ [cytosol] + Thyminose [cytosol]
   Genes: 1256224_._3_._peg_._2770 and 1256224_._3_._peg_._2771 and 1256224_._3_._peg_._2772

55. Maltose-ABC transport, EC 3.6.3.18, 3.6.3.19, 3.A.1.1.-
   H2O [cytosol] + ATP [cytosol] + Maltose [extracellular] => ADP [cytosol] + Phosphate [cytosol] + H+ [cytosol] + Maltose [cytosol]
   Genes: 1256224_._3_._peg_._1927

56. Isethionate transport via ABC system
   H2O [cytosol] + ATP [cytosol] + Isethionate [extracellular] => ADP [cytosol] + Phosphate [cytosol] + H+ [cytosol] + Isethionate [cytosol]
   Genes: 1256224_._3_._peg_._1363

57. butanesulfonate transport via ABC system
   H2O [cytosol] + ATP [cytosol] + butanesulfonate [extracellular] => ADP [cytosol] + Phosphate [cytosol] + H+ [cytosol] + butanesulfonate [cytosol]
   Genes: 1256224_._3_._peg_._1363

58. L-lysine reversible transport via proton symport
   L-Lysine [extracellular] + H+ [extracellular] <=> L-Lysine [cytosol] + H+ [cytosol]
   Genes: 1256224_._3_._peg_._3090

59. Glycine betaine transport via ABC system, EC 3.A.1.12.-
   H2O [cytosol] + ATP [cytosol] + BET [extracellular] => ADP [cytosol] + Phosphate [cytosol] + H+ [cytosol] + BET [cytosol]
   Genes: ((1256224_._3_._peg_._1194 or 1256224_._3_._peg_._1862) and (1256224_._3_._peg_._1194 or 1256224_._3_._peg_._1863) and (1256224_._3_._peg_._1195 or 1256224_._3_._peg_._1861)) or (1256224_._3_._peg_._1195 or 1256224_._3_._peg_._1861)

60. Gly-Try ABC transporters, EC 3.A.1.5.-
   H2O [cytosol] + ATP [cytosol] + Gly-Tyr [extracellular] => ADP [cytosol] + Phosphate [cytosol] + H+ [cytosol] + Gly-Tyr [cytosol]
   Genes: (1256224_._3_._peg_._1749 or 1256224_._3_._peg_._2535 or 1256224_._3_._peg_._3042) or (1256224_._3_._peg_._1751 or 1256224_._3_._peg_._2533 or 1256224_._3_._peg_._3039) or (1256224_._3_._peg_._1748 or 1256224_._3_._peg_._2534 or 1256224_._3_._peg_._3041) or (1256224_._3_._peg_._1027 or 1256224_._3_._peg_._1752 or 1256224_._3_._peg_._2188 or 1256224_._3_._peg_._2305 or 1256224_._3_._peg_._2531 or 1256224_._3_._peg_._2790 or 1256224_._3_._peg_._2937)

61. ATP phosphohydrolase (ferric-ion-transporting), EC 3.6.3.30, 7.2.2.e
   H2O [cytosol] + ATP [cytosol] + fe3 [extracellular] => ADP [cytosol] + Phosphate [cytosol] + H+ [cytosol] + fe3 [cytosol]

62. Proton sodium antiport
   H+ [cytosol] + Na+ [extracellular] <=> H+ [extracellular] + Na+ [cytosol]
   Genes: (1256224_._3_._peg_._270 or 1256224_._3_._peg_._2961) or 1256224_._3_._peg_._2985 or 1256224_._3_._peg_._2985

63. manganese transport in via proton symport, EC 2.A.55.-.-
   Mn2+ [extracellular] + H+ [extracellular] => Mn2+ [cytosol] + H+ [cytosol]
   Genes: 1256224_._3_._peg_._1105 or 1256224_._3_._peg_._2450 or 1256224_._3_._peg_._667

64. cobalt transport in/out via permease (no H+)
   Co2+ [cytosol] <=> Co2+ [extracellular]
   Genes: 1256224_._3_._peg_._1246 or 1256224_._3_._peg_._2299 or 1256224_._3_._peg_._287 or 1256224_._3_._peg_._665

65. arsenobetaine transport in via ABC system
   H2O [cytosol] + ATP [cytosol] + ARSENOBETAINE [extracellular] => ADP [cytosol] + Phosphate [cytosol] + H+ [cytosol] + ARSENOBETAINE [cytosol]
   Genes: (1256224_._3_._peg_._1194 or 1256224_._3_._peg_._1862) and (1256224_._3_._peg_._1194 or 1256224_._3_._peg_._1863) and (1256224_._3_._peg_._1195 or 1256224_._3_._peg_._1861)

66. L-methionine S-oxide transport via ABC system
   H2O [cytosol] + ATP [cytosol] + L-Methionine S-oxide [extracellular] => ADP [cytosol] + Phosphate [cytosol] + H+ [cytosol] + L-Methionine S-oxide [cytosol]
   Genes: (1256224_._3_._peg_._880 or 1256224_._3_._peg_._957 or 1256224_._3_._peg_._958) and 1256224_._3_._peg_._960

67. Mercury (Hg+2) ABC transporter
   H2O [cytosol] + ATP [cytosol] + Hg2+ [cytosol] => ADP [cytosol] + Phosphate [cytosol] + H+ [cytosol] + Hg2+ [extracellular]
   Genes: 1256224_._3_._peg_._1676 or 1256224_._3_._peg_._433 or 1256224_._3_._peg_._479

68. oligopeptide-transporting ATPase, EC 3.6.3.23, 3.A.1.5.-
   H2O [cytosol] + ATP [cytosol] + Ala-Leu [extracellular] => ADP [cytosol] + Phosphate [cytosol] + H+ [cytosol] + Ala-Leu [cytosol]
   Genes: (1256224_._3_._peg_._1749 or 1256224_._3_._peg_._2535 or 1256224_._3_._peg_._3042) or (1256224_._3_._peg_._1751 or 1256224_._3_._peg_._2533 or 1256224_._3_._peg_._3039) or (1256224_._3_._peg_._1748 or 1256224_._3_._peg_._2534 or 1256224_._3_._peg_._3041) or (1256224_._3_._peg_._1027 or 1256224_._3_._peg_._1752 or 1256224_._3_._peg_._2188 or 1256224_._3_._peg_._2305 or 1256224_._3_._peg_._2531 or 1256224_._3_._peg_._2790 or 1256224_._3_._peg_._2937)

69. cysteate transport via ABC system
   H2O [cytosol] + ATP [cytosol] + L-Cysteate [extracellular] => ADP [cytosol] + Phosphate [cytosol] + H+ [cytosol] + L-Cysteate [cytosol]
   Genes: 1256224_._3_._peg_._1363

70. oligopeptide-transporting ATPase, EC 3.6.3.23
   H2O [cytosol] + ATP [cytosol] + gly-asp-L [extracellular] => ADP [cytosol] + Phosphate [cytosol] + H+ [cytosol] + gly-asp-L [cytosol]
   Genes: (1256224_._3_._peg_._1749 or 1256224_._3_._peg_._2535 or 1256224_._3_._peg_._3042) or (1256224_._3_._peg_._1751 or 1256224_._3_._peg_._2533 or 1256224_._3_._peg_._3039) or (1256224_._3_._peg_._1748 or 1256224_._3_._peg_._2534 or 1256224_._3_._peg_._3041) or (1256224_._3_._peg_._1027 or 1256224_._3_._peg_._1752 or 1256224_._3_._peg_._2188 or 1256224_._3_._peg_._2305 or 1256224_._3_._peg_._2531 or 1256224_._3_._peg_._2790 or 1256224_._3_._peg_._2937)

71. MOPS transport via ABC system
   H2O [cytosol] + ATP [cytosol] + MOPS [extracellular] => ADP [cytosol] + Phosphate [cytosol] + H+ [cytosol] + MOPS [cytosol]
   Genes: 1256224_._3_._peg_._1363

72. cytochrome oxidase bd (menaquinol-8: 2 protons)
   0.5 O2 [cytosol] + 2 H+ [cytosol] + Menaquinol 8 [cytosol] => H2O [cytosol] + 2 H+ [extracellular] + Menaquinone 8 [cytosol]
   Genes: (1256224_._3_._peg_._16 or 1256224_._3_._peg_._647 or 1256224_._3_._peg_._648) or (1256224_._3_._peg_._17 or 1256224_._3_._peg_._647 or 1256224_._3_._peg_._648)

73. Crotono-betaine ABC transport
   H2O [cytosol] + ATP [cytosol] + crotonobetaine [extracellular] => ADP [cytosol] + Phosphate [cytosol] + H+ [cytosol] + crotonobetaine [cytosol]
   Genes: (1256224_._3_._peg_._1194 or 1256224_._3_._peg_._1862) and (1256224_._3_._peg_._1194 or 1256224_._3_._peg_._1863) and (1256224_._3_._peg_._1195 or 1256224_._3_._peg_._1861)

74. sulfoacetate transport via ABC system
   H2O [cytosol] + ATP [cytosol] + Sulfoacetate [extracellular] => ADP [cytosol] + Phosphate [cytosol] + H+ [cytosol] + Sulfoacetate [cytosol]
   Genes: 1256224_._3_._peg_._1363

75. Dipeptide transport via ABC system (gly-pro-L), EC 3.A.1.5.-
   H2O [cytosol] + ATP [cytosol] + gly-pro-L [extracellular] => ADP [cytosol] + Phosphate [cytosol] + H+ [cytosol] + gly-pro-L [cytosol]
   Genes: (1256224_._3_._peg_._1749 or 1256224_._3_._peg_._2535 or 1256224_._3_._peg_._3042) or (1256224_._3_._peg_._1751 or 1256224_._3_._peg_._2533 or 1256224_._3_._peg_._3039) or (1256224_._3_._peg_._1748 or 1256224_._3_._peg_._2534 or 1256224_._3_._peg_._3041) or (1256224_._3_._peg_._1027 or 1256224_._3_._peg_._1752 or 1256224_._3_._peg_._2188 or 1256224_._3_._peg_._2305 or 1256224_._3_._peg_._2531 or 1256224_._3_._peg_._2790 or 1256224_._3_._peg_._2937)

76. maltohexaose transport via ABC system
   H2O [cytosol] + ATP [cytosol] + Maltohexaose [extracellular] => ADP [cytosol] + Phosphate [cytosol] + H+ [cytosol] + Maltohexaose [cytosol]
   Genes: 1256224_._3_._peg_._1927

77. Gly-Leu ABC transporters, EC 3.A.1.5.-
   H2O [cytosol] + ATP [cytosol] + Gly-Leu [extracellular] => ADP [cytosol] + Phosphate [cytosol] + H+ [cytosol] + Gly-Leu [cytosol]
   Genes: (1256224_._3_._peg_._1749 or 1256224_._3_._peg_._2535 or 1256224_._3_._peg_._3042) or (1256224_._3_._peg_._1751 or 1256224_._3_._peg_._2533 or 1256224_._3_._peg_._3039) or (1256224_._3_._peg_._1748 or 1256224_._3_._peg_._2534 or 1256224_._3_._peg_._3041) or (1256224_._3_._peg_._1027 or 1256224_._3_._peg_._1752 or 1256224_._3_._peg_._2188 or 1256224_._3_._peg_._2305 or 1256224_._3_._peg_._2531 or 1256224_._3_._peg_._2790 or 1256224_._3_._peg_._2937)

78. ABC-type manganese permease complex, EC 3.6.3.35, 3.A.1.15.-, 7.2.2.c
   H2O [cytosol] + ATP [cytosol] + Mn2+ [extracellular] => ADP [cytosol] + Phosphate [cytosol] + Mn2+ [cytosol] + H+ [cytosol]
   Genes: 1256224_._3_._peg_._2763 and 1256224_._3_._peg_._2764 and 1256224_._3_._peg_._2765

79. O2 transport via diffusion
   O2 [extracellular] <=> O2 [cytosol]

80. Dipeptide transport via ABC system (gly-glu)
   H2O [cytosol] + ATP [cytosol] + gly-glu-L [extracellular] => ADP [cytosol] + Phosphate [cytosol] + H+ [cytosol] + gly-glu-L [cytosol]
   Genes: (1256224_._3_._peg_._1749 or 1256224_._3_._peg_._2535 or 1256224_._3_._peg_._3042) or (1256224_._3_._peg_._1751 or 1256224_._3_._peg_._2533 or 1256224_._3_._peg_._3039) or (1256224_._3_._peg_._1748 or 1256224_._3_._peg_._2534 or 1256224_._3_._peg_._3041) or (1256224_._3_._peg_._1027 or 1256224_._3_._peg_._1752 or 1256224_._3_._peg_._2188 or 1256224_._3_._peg_._2305 or 1256224_._3_._peg_._2531 or 1256224_._3_._peg_._2790 or 1256224_._3_._peg_._2937)

81. methanesulfonate transport via ABC system
   H2O [cytosol] + ATP [cytosol] + methanesulfonate [extracellular] => ADP [cytosol] + Phosphate [cytosol] + H+ [cytosol] + methanesulfonate [cytosol]
   Genes: 1256224_._3_._peg_._1363

82. oligopeptide-transporting ATPase, EC 3.6.3.23, 3.A.1.5.-
   H2O [cytosol] + ATP [cytosol] + Ala-Gln [extracellular] => ADP [cytosol] + Phosphate [cytosol] + H+ [cytosol] + Ala-Gln [cytosol]
   Genes: (1256224_._3_._peg_._1749 or 1256224_._3_._peg_._2535 or 1256224_._3_._peg_._3042) or (1256224_._3_._peg_._1751 or 1256224_._3_._peg_._2533 or 1256224_._3_._peg_._3039) or (1256224_._3_._peg_._1748 or 1256224_._3_._peg_._2534 or 1256224_._3_._peg_._3041) or (1256224_._3_._peg_._1027 or 1256224_._3_._peg_._1752 or 1256224_._3_._peg_._2188 or 1256224_._3_._peg_._2305 or 1256224_._3_._peg_._2531 or 1256224_._3_._peg_._2790 or 1256224_._3_._peg_._2937)

83. Uracil permease, EC 2.A.40.-.-
   H+ [extracellular] + Uracil [extracellular] <=> H+ [cytosol] + Uracil [cytosol]
   Genes: 1256224_._3_._peg_._2686

84. ATP phosphohydrolase (polar-amino-acid-importing), EC 3.6.3.21, 7.4.2.1
   H2O [cytosol] + ATP [cytosol] + L-Glutamine [extracellular] => ADP [cytosol] + Phosphate [cytosol] + L-Glutamine [cytosol] + H+ [cytosol]
   Genes: 1256224_._3_._peg_._2559 or 1256224_._3_._peg_._558

85. Dipeptide transport via ABC system (met-ala), EC 3.A.1.5.-
   H2O [cytosol] + ATP [cytosol] + met-L-ala-L [extracellular] => ADP [cytosol] + Phosphate [cytosol] + H+ [cytosol] + met-L-ala-L [cytosol]
   Genes: (1256224_._3_._peg_._1749 or 1256224_._3_._peg_._2535 or 1256224_._3_._peg_._3042) or (1256224_._3_._peg_._1751 or 1256224_._3_._peg_._2533 or 1256224_._3_._peg_._3039) or (1256224_._3_._peg_._1748 or 1256224_._3_._peg_._2534 or 1256224_._3_._peg_._3041) or (1256224_._3_._peg_._1027 or 1256224_._3_._peg_._1752 or 1256224_._3_._peg_._2188 or 1256224_._3_._peg_._2305 or 1256224_._3_._peg_._2531 or 1256224_._3_._peg_._2790 or 1256224_._3_._peg_._2937)

86. Dipeptide transport via ABC system (gly-asn), EC 3.A.1.5.-
   H2O [cytosol] + ATP [cytosol] + gly-asn-L [extracellular] => ADP [cytosol] + Phosphate [cytosol] + H+ [cytosol] + gly-asn-L [cytosol]
   Genes: (1256224_._3_._peg_._1749 or 1256224_._3_._peg_._2535 or 1256224_._3_._peg_._3042) or (1256224_._3_._peg_._1751 or 1256224_._3_._peg_._2533 or 1256224_._3_._peg_._3039) or (1256224_._3_._peg_._1748 or 1256224_._3_._peg_._2534 or 1256224_._3_._peg_._3041) or (1256224_._3_._peg_._1027 or 1256224_._3_._peg_._1752 or 1256224_._3_._peg_._2188 or 1256224_._3_._peg_._2305 or 1256224_._3_._peg_._2531 or 1256224_._3_._peg_._2790 or 1256224_._3_._peg_._2937)

87. Potassium uptake, EC 1.A.1.-.-
   K+ [extracellular] <=> K+ [cytosol]
   Genes: 1256224_._3_._peg_._221

88. oligopeptide-transporting ATPase, EC 3.6.3.23, 3.A.1.5.-
   H2O [cytosol] + ATP [cytosol] + Ala-His [extracellular] => ADP [cytosol] + Phosphate [cytosol] + H+ [cytosol] + Ala-His [cytosol]
   Genes: (1256224_._3_._peg_._1749 or 1256224_._3_._peg_._2535 or 1256224_._3_._peg_._3042) or (1256224_._3_._peg_._1751 or 1256224_._3_._peg_._2533 or 1256224_._3_._peg_._3039) or (1256224_._3_._peg_._1748 or 1256224_._3_._peg_._2534 or 1256224_._3_._peg_._3041) or (1256224_._3_._peg_._1027 or 1256224_._3_._peg_._1752 or 1256224_._3_._peg_._2188 or 1256224_._3_._peg_._2305 or 1256224_._3_._peg_._2531 or 1256224_._3_._peg_._2790 or 1256224_._3_._peg_._2937)

89. thiamine transport via ABC system, EC 7.6.2.p
   H2O [cytosol] + ATP [cytosol] + Thiamin [extracellular] => ADP [cytosol] + Phosphate [cytosol] + H+ [cytosol] + Thiamin [cytosol]
   Genes: 1256224_._3_._peg_._2784 and 1256224_._3_._peg_._2785

90. Myo-inositol transporter 1
   H+ [extracellular] + L-Inositol [extracellular] <=> H+ [cytosol] + L-Inositol [cytosol]
   Genes: 1256224_._3_._peg_._1135 or 1256224_._3_._peg_._2890

91. CO2 transporter via diffusion
   CO2 [extracellular] <=> CO2 [cytosol]

92. chlorideion transport out via diffusion
   Cl- [extracellular] => Cl- [cytosol]

93. Branched chain amino acid:H+ symporter (Isoleucine)
   H+ [extracellular] + L-Isoleucine [extracellular] => H+ [cytosol] + L-Isoleucine [cytosol]

94. Octadecanoate transport via proton symport
   H+ [extracellular] + ocdca [extracellular] => H+ [cytosol] + ocdca [cytosol]

95. spermidine transport via ABC system, EC 3.6.3.31
   H2O [cytosol] + ATP [cytosol] + Spermidine [extracellular] => ADP [cytosol] + Phosphate [cytosol] + H+ [cytosol] + Spermidine [cytosol]

96. Menaquinone transport
   Menaquinone 7 [extracellular] => Menaquinone 7 [cytosol]

97. Pantothenate sodium symporter
   PAN [extracellular] + Na+ [extracellular] => PAN [cytosol] + Na+ [cytosol]

98. Heme transport via ABC system
   H2O [cytosol] + ATP [cytosol] + Heme [extracellular] => ADP [cytosol] + Phosphate [cytosol] + Heme [cytosol] + H+ [cytosol]

99. folate transport via proton simport
   H+ [extracellular] + Folate [extracellular] => H+ [cytosol] + Folate [cytosol]

100. L-valine transport in via proton symport
   H+ [extracellular] + L-Valine [extracellular] => H+ [cytosol] + L-Valine [cytosol]

101. L-tryptophan transport in via proton symport, EC 2.A.3.1.-
   L-Tryptophan [extracellular] + H+ [extracellular] => L-Tryptophan [cytosol] + H+ [cytosol]

102. sulfate transport in via proton symport, EC 2.A.53.-.-
   Sulfate [extracellular] + H+ [extracellular] => Sulfate [cytosol] + H+ [cytosol]

103. ARGt2
   L-Arginine [extracellular] + H+ [extracellular] => L-Arginine [cytosol] + H+ [cytosol]

104. NMN permease
   Nicotinamide ribonucleotide [extracellular] => Nicotinamide ribonucleotide [cytosol]

105. calcium transport in/out via proton antiporter, EC 2.A.19.-.-
   Ca2+ [extracellular] + H+ [cytosol] => Ca2+ [cytosol] + H+ [extracellular]

106. Copper transport via ABC system
   H2O [cytosol] + ATP [cytosol] + Cu2+ [extracellular] => ADP [cytosol] + Phosphate [cytosol] + Cu2+ [cytosol] + H+ [cytosol]
   Genes: 1256224_._3_._peg_._1676 or 1256224_._3_._peg_._433 or 1256224_._3_._peg_._479

107. Copper-transporting ATPase, EC 3.6.3.-, 3.6.3.4, 3.A.3.-.-
   H2O [cytosol] + ATP [cytosol] + Cu2+ [cytosol] => ADP [cytosol] + Phosphate [cytosol] + Cu2+ [extracellular] + H+ [cytosol]
   Genes: 1256224_._3_._peg_._1676 or 1256224_._3_._peg_._433 or 1256224_._3_._peg_._479

108. Mg2+-importing ATPase, EC 3.6.3.2, 7.2.2.m
   H2O [cytosol] + ATP [cytosol] + Mg [extracellular] => ADP [cytosol] + Phosphate [cytosol] + H+ [cytosol] + Mg [cytosol]

109. magnesium transport in/out via permease (no H+), EC 1.A.35.-.-
   Mg [cytosol] <=> Mg [extracellular]
   Genes: 1256224_._3_._peg_._1246 or 1256224_._3_._peg_._2299 or 1256224_._3_._peg_._287 or 1256224_._3_._peg_._665

110. monosaccharide-transporting ATPase, EC 3.6.3.17
   H2O [cytosol] + ATP [cytosol] + D-Ribose [extracellular] => ADP [cytosol] + Phosphate [cytosol] + H+ [cytosol] + D-Ribose [cytosol]
   Genes: 1256224_._3_._peg_._2770 and 1256224_._3_._peg_._2771 and 1256224_._3_._peg_._2772

111. D-ribose transport out via ABC system, EC 3.A.1.2.-
   H2O [cytosol] + ATP [cytosol] + D-Ribose [cytosol] => ADP [cytosol] + Phosphate [cytosol] + H+ [cytosol] + D-Ribose [extracellular]
   Genes: 1256224_._3_._peg_._2770 and 1256224_._3_._peg_._2771 and 1256224_._3_._peg_._2772

Genes: 1256224_._3_._peg_._16, 1256224_._3_._peg_._647, 1256224_._3_._peg_._648, 1256224_._3_._peg_._880, 1256224_._3_._peg_._957, 1256224_._3_._peg_._958, 1256224_._3_._peg_._960, 1256224_._3_._peg_._1676, 1256224_._3_._peg_._433, 1256224_._3_._peg_._479, 1256224_._3_._peg_._1885, 1256224_._3_._peg_._1749, 1256224_._3_._peg_._2535, 1256224_._3_._peg_._3042, 1256224_._3_._peg_._1751, 1256224_._3_._peg_._2533, 1256224_._3_._peg_._3039, 1256224_._3_._peg_._1748, 1256224_._3_._peg_._2534, 1256224_._3_._peg_._3041, 1256224_._3_._peg_._1027, 1256224_._3_._peg_._1752, 1256224_._3_._peg_._2188, 1256224_._3_._peg_._2305, 1256224_._3_._peg_._2531, 1256224_._3_._peg_._2790, 1256224_._3_._peg_._2937, 1256224_._3_._peg_._1531, 1256224_._3_._peg_._190, 1256224_._3_._peg_._1136, 1256224_._3_._peg_._1085, 1256224_._3_._peg_._2622, 1256224_._3_._peg_._2224, 1256224_._3_._peg_._2226, 1256224_._3_._peg_._2225, 1256224_._3_._peg_._610, 1256224_._3_._peg_._913, 1256224_._3_._peg_._608, 1256224_._3_._peg_._2877, 1256224_._3_._peg_._2975, 1256224_._3_._peg_._1363, 1256224_._3_._peg_._99, 1256224_._3_._peg_._1010, 1256224_._3_._peg_._2163, 1256224_._3_._peg_._2164, 1256224_._3_._peg_._2165, 1256224_._3_._peg_._2166, 1256224_._3_._peg_._2168, 1256224_._3_._peg_._2261, 1256224_._3_._peg_._2167, 1256224_._3_._peg_._17, 1256224_._3_._peg_._483, 1256224_._3_._peg_._2866, 1256224_._3_._peg_._2831, 1256224_._3_._peg_._2832, 1256224_._3_._peg_._2833, 1256224_._3_._peg_._94, 1256224_._3_._peg_._1270, 1256224_._3_._peg_._2243, 1256224_._3_._peg_._974, 1256224_._3_._peg_._1194, 1256224_._3_._peg_._1862, 1256224_._3_._peg_._1863, 1256224_._3_._peg_._1195, 1256224_._3_._peg_._1861, 1256224_._3_._peg_._3098, 1256224_._3_._peg_._3100, 1256224_._3_._peg_._177, 1256224_._3_._peg_._2646, 1256224_._3_._peg_._1927, 1256224_._3_._peg_._764, 1256224_._3_._peg_._766, 1256224_._3_._peg_._2798, 1256224_._3_._peg_._538, 1256224_._3_._peg_._746, 1256224_._3_._peg_._936, 1256224_._3_._peg_._949, 1256224_._3_._peg_._2799, 1256224_._3_._peg_._539, 1256224_._3_._peg_._745, 1256224_._3_._peg_._540, 1256224_._3_._peg_._886, 1256224_._3_._peg_._2770, 1256224_._3_._peg_._2771, 1256224_._3_._peg_._2772, 1256224_._3_._peg_._3090, 1256224_._3_._peg_._270, 1256224_._3_._peg_._2961, 1256224_._3_._peg_._2985, 1256224_._3_._peg_._1105, 1256224_._3_._peg_._2450, 1256224_._3_._peg_._667, 1256224_._3_._peg_._1246, 1256224_._3_._peg_._2299, 1256224_._3_._peg_._287, 1256224_._3_._peg_._665, 1256224_._3_._peg_._2999, 1256224_._3_._peg_._2763, 1256224_._3_._peg_._2764, 1256224_._3_._peg_._2765, 1256224_._3_._peg_._2686, 1256224_._3_._peg_._2559, 1256224_._3_._peg_._558, 1256224_._3_._peg_._221, 1256224_._3_._peg_._2784, 1256224_._3_._peg_._2785, 1256224_._3_._peg_._1070, 1256224_._3_._peg_._1155, 1256224_._3_._peg_._1274, 1256224_._3_._peg_._525, 1256224_._3_._peg_._849, 1256224_._3_._peg_._1074, 1256224_._3_._peg_._1157, 1256224_._3_._peg_._1280, 1256224_._3_._peg_._528, 1256224_._3_._peg_._850, 1256224_._3_._peg_._1158, 1256224_._3_._peg_._1279, 1256224_._3_._peg_._1466, 1256224_._3_._peg_._527, 1256224_._3_._peg_._848, 1256224_._3_._peg_._1135, 1256224_._3_._peg_._2890